protein (wtscott31/megasphaera-mjr8396c-gem): sucrose degradation I (sucrose phosphotransferase)
Organism: an organism or community that the file does not name
3 reactions and 1 gene.

reaction | equation | compartment | EC | gene rule | PMID
rxn00547_c0: ATP:D-fructose 6-phosphotransferase | ATP + D-Fructose -> H+ + ADP + D-fructose-6-phosphate | cytosol | 2.7.1.1, 2.7.1.2 | WP_011743321.1 | -
rxn15081_c0: ATP:D-fructose 6-phosphotransferase | ATP + D-Fructose -> H+ + ADP + 6-O-phosphonato-beta-D-fructofuranose | cytosol | 2.7.1.1, 2.7.1.2 | WP_011743321.1 | -
rxn15435_c0: ATP:D-fructose 6-phosphotransferase | ATP + FRUCTOSE -> H+ + ADP + 6-O-phosphonato-beta-D-fructofuranose | cytosol | 2.7.1.1, 2.7.1.2 | WP_011743321.1 | -